One subsystem of Model Exported from COBRA Toolbox (emilpaulitz/PCM), a genome-scale metabolic model of an organism or community that the file does not name: 4 reactions and 26 genes.

reaction | equation | compartment | EC | gene rule | PMID
alpha-D-Glucose 6-phosphate ketol-isomerase | alpha-D-Glucose 6-phosphate <=> D-Fructose 6-phosphate | chloroplast | 5.3.1.9 | CFC21_017968 or CFC21_072000 or CFC21_077992 or CFC21_077995 or lcl_CM022214.1_prot_KAF7002480.1_4474 or lcl_CM022223.1_prot_KAF7059277.1_3024 or lcl_CM022224.1_prot_KAF7065934.1_3154 or lcl_CM022225.1_prot_KAF7072921.1_3292 or lcl_CM022225.1_prot_KAF7072926.1_3297 | -
Phosphoglucomutase | beta-D-glucose 6-phosphate <=> Glucose 1-phosphate | chloroplast | 5.4.2.2 | CFC21_056434 or lcl_CM022221.1_prot_KAF7047511.1_617 or lcl_CM022222.1_prot_KAF7052336.1_577 | -
alpha-D-glucose 1,6-phosphomutase | 2 H+, proton + Glucose 1-phosphate <=> D-Glucose 6-phosphate | chloroplast | 5.4.2.2 | CFC21_056434 | -
G1P adenylyltransferase | Adenosine 5-triphosphate + H+, proton + Glucose 1-phosphate => Diphosphate, Pyrophosphate + ADP-Glucose | chloroplast | 2.7.7.27 | (At1g05610 and At1g27680) or (At1g05610 and At2g21590) or (At1g05610 and At4g39210) or (At1g05610 and (lcl_CM022223.1_prot_KAF7061856.1_5689 or lcl_CM022224.1_prot_KAF7068679.1_5986 or lcl_CM022225.1_prot_KAF7075672.1_6156 or lcl_CM022225.1_prot_KAF7075673.1_6155)) or (At1g27680 and (lcl_CM022224.1_prot_KAF7065128.1_2316 or lcl_CM022225.1_prot_KAF7072083.1_2430 or lcl_CM022229.1_prot_KAF7095842.1_3507 or lcl_CM022229.1_prot_KAF7095843.1_3508 or lcl_CM022231.1_prot_KAF7108919.1_3512 or lcl_CM022231.1_prot_KAF7108920.1_3511)) or (At2g21590 and (lcl_CM022224.1_prot_KAF7065128.1_2316 or lcl_CM022225.1_prot_KAF7072083.1_2430 or lcl_CM022229.1_prot_KAF7095842.1_3507 or lcl_CM022229.1_prot_KAF7095843.1_3508 or lcl_CM022231.1_prot_KAF7108919.1_3512 or lcl_CM022231.1_prot_KAF7108920.1_3511)) or (At4g39210 and (lcl_CM022224.1_prot_KAF7065128.1_2316 or lcl_CM022225.1_prot_KAF7072083.1_2430 or lcl_CM022229.1_prot_KAF7095842.1_3507 or lcl_CM022229.1_prot_KAF7095843.1_3508 or lcl_CM022231.1_prot_KAF7108919.1_3512 or lcl_CM022231.1_prot_KAF7108920.1_3511)) or ((lcl_CM022223.1_prot_KAF7061856.1_5689 or lcl_CM022224.1_prot_KAF7068679.1_5986 or lcl_CM022225.1_prot_KAF7075672.1_6156 or lcl_CM022225.1_prot_KAF7075673.1_6155) and (lcl_CM022224.1_prot_KAF7065128.1_2316 or lcl_CM022225.1_prot_KAF7072083.1_2430 or lcl_CM022229.1_prot_KAF7095842.1_3507 or lcl_CM022229.1_prot_KAF7095843.1_3508 or lcl_CM022231.1_prot_KAF7108919.1_3512 or lcl_CM022231.1_prot_KAF7108920.1_3511)) | -

Subsystem: MetaCyc:starch biosynthesis